Glycerolipid metabolism - Chlamydia trachomatis L2b/Canada1
KEGG pathway ctlc00561
Organism: Chlamydia trachomatis L2b/Canada1 (Prokaryotes > Bacteria > Chlamydiota > Chlamydia)
The steps and any description are KEGG's general ones. This genome's genes are matched to them by orthology.
Class: Metabolism > Lipid metabolism

Triacylglycerol biosynthesis (module M00089, partly present):
Step 1: sn-Glycerol 3-phosphate => 1-Acyl-sn-glycerol 3-phosphate. sn-Glycerol 3-phosphate + Acyl-CoA <=> 1-Acyl-sn-glycerol 3-phosphate + CoA (R00851, EC 2.3.1.15). Catalysed by glycerol-3-phosphate O-acyltransferase: L2BCAN1_00858.
Step 2: 1-Acyl-sn-glycerol 3-phosphate => Phosphatidate. Phosphatidate + CoA <=> 1-Acyl-sn-glycerol 3-phosphate + Acyl-CoA (R02241, EC 2.3.1.51). Catalysed by 1-acyl-sn-glycerol-3-phosphate acyltransferase: L2BCAN1_00473, L2BCAN1_00825.
Step 3: Phosphatidate => 1,2-Diacyl-sn-glycerol. Reaction R02239. No gene is listed for this step.
Step 4: 1,2-Diacyl-sn-glycerol => Triacylglycerol. Reaction R02251. No gene is listed for this step.

Further reactions:
  Acyl-[acyl-carrier protein] => Acyl phosphate. Acyl-[acyl-carrier protein] + Orthophosphate <=> Acyl phosphate + Acyl-carrier protein (R12240, EC 2.3.1.274). Catalysed by phosphate acyltransferase: L2BCAN1_00863.
